Organism: Aeromonas caviae
Category: Metabolite Pathway / Metabolic
Propagated by homology from SMP0653491

Summary
The metabolism of 1-Acyl-sn-glycero-3-phosphoethanolamine compounds represents a tightly coordinated sequence of biosynthetic and degradative processes that connect lipid metabolism with central carbon pathways such as glycolysis. The pathway typically begins with the formation of glycerol 3-phosphate, generated through the NADPH-dependent reduction of dihydroxyacetone phosphate (DHAP) by glycerol-3-phosphate dehydrogenase, linking the lipid pathway to glycolytic intermediates. This glycerol 3-phosphate then serves as a foundational scaffold for phospholipid biosynthesis. In the first acylation step, glycerol-3-phosphate acyltransferase transfers an acyl group from a corresponding acyl-CoA (such as lauroyl-, myristoyl-, or palmitoyl-CoA) to the sn-1 position, producing a lysophosphatidic acid (LysoPA) species. A second acyl chain, typically unsaturated, is added at the sn-2 position by 1-acylglycerol-3-phosphate O-acyltransferase, forming a fully acylated phosphatidic acid (PA). This PA is then activated by CDP-diglyceride synthetase using cytidine triphosphate (CTP) to yield CDP-diacylglycerol (CDP-DG), a key intermediate in the biosynthesis of phospholipids. Through the action of phosphatidylserine synthase, L-serine is incorporated to form phosphatidylserine (PS), which is subsequently decarboxylated by phosphatidylserine decarboxylase to produce phosphatidylethanolamine (PE). This PE can then undergo N-acylation of its ethanolamine headgroup, catalyzed by phospholipase A1, which transfers an additional acyl group (often saturated) from an acyl-CoA to form 1-Acyl-sn-glycero-3-phosphoethanolamine (N-acyl-PE). At this point, the N-acyl-PE molecule may function as a membrane-associated signaling or structural lipid. However, it can also be routed back into central metabolism. Glycerophosphoryl diester phosphodiesterase hydrolyzes the compound to yield 1-acyl-sn-glycerol 3-phosphate, ethanolamine, and a proton. The liberated ethanolamine is further catabolized by ethanolamine ammonia-lyase, which converts it into acetaldehyde and ammonia. Acetaldehyde is then oxidized by acetaldehyde dehydrogenase in the presence of NAD⁺ and Coenzyme A to form acetyl-CoA, a core metabolic intermediate that feeds directly into the TCA cycle or glycolysis via the acetyl-CoA.

Pathway: 1-Acyl-sn-glycero-3-phosphoethanolamine (N-C18:0) metabolism (SMP0696840)